SRR9275333.asm1 (Gibbons-Lab/2021_microbiome_course_data): Nucleotide Salvage Pathway
Organism: an organism or community that the file does not name
82 reactions and 45 genes.
The model file names no subsystems; reactions are grouped by the subsystem or pathway that their identifiers have in BiGG, VMH, KEGG or MetaCyc, so a group may be only a fragment of its pathway.

reaction | equation | compartment | EC | gene rule | PMID
ADD: Adenine deaminase | Adenine + H2O + H+ => Hypoxanthine + Ammonium | cytosol | 3.5.4.2 | k141_42_97 | -
HXPRT: Hypoxanthine phosphoribosyltransferase (Hypoxanthine) | Hypoxanthine + 5-Phospho-alpha-D-ribose 1-diphosphate => IMP + Diphosphate | cytosol | 2.4.2.8 | k141_69_51 | -
PUNP5: Purine-nucleoside phosphorylase (Inosine) | Inosine + Phosphate <=> Hypoxanthine + Alpha-D-Ribose 1-phosphate | cytosol | 2.4.2.1, 2.4.2.15 | - | -
PUNP6: Purine-nucleoside phosphorylase (Deoxyinosine) | Deoxyinosine + Phosphate <=> 2-Deoxy-D-ribose 1-phosphate + Hypoxanthine | cytosol | 2.4.2.1, 2.4.2.4 | - | -
TMDPP: Thymidine phosphorylase | Phosphate + Thymidine <=> 2-Deoxy-D-ribose 1-phosphate + Thymine | cytosol | 2.4.2.2, 2.4.2.4 | - | -
ADK1: Adenylate kinase | AMP + ATP <=> 2 ADP | cytosol | 2.7.4.3 | k141_23_28 | -
ADK3: Adentylate kinase (GTP) | AMP + GTP <=> ADP + GDP | cytosol | 2.7.4.10, 2.7.4.4 | k141_23_28 | -
ADNCYC: Adenylate cyclase | ATP => CAMP + Diphosphate | cytosol | 4.6.1.1 | k141_75_29 | -
PDE1: 3',5'-cyclic-nucleotide phosphodiesterase | CAMP + H2O => AMP + H+ | cytosol | 3.1.4.17, 3.1.4.53 | - | -
ADNK1: Adenosine kinase | Adenosine + ATP => ADP + AMP + H+ | cytosol | 2.7.1.20, 2.7.1.74 | k141_23_28 | -
ADPRDP: ADPribose diphosphatase | ADPribose + H2O => AMP + 2 H+ + Alpha-D-Ribose 5-phosphate | cytosol | 3.6.1.13 | k141_60_26 or k141_60_30 | -
ADPT: Adenine phosphoribosyltransferase | Adenine + 5-Phospho-alpha-D-ribose 1-diphosphate => AMP + Diphosphate | cytosol | 2.4.2.7, 2.4.2.8 | k141_44_94 or k141_69_51 | -
AP4AS: Ap4A synthetase | 2 ATP + H+ => P1,P4-Bis(5'-adenosyl) tetraphosphate + Diphosphate | cytosol | 2.7.7 | k141_68_5 | -
AP4AH: Ap4A hydrolase | P1,P4-Bis(5'-adenosyl) tetraphosphate + H2O => 2 ADP + 2 H+ | cytosol | 3.6.1.41 | - | -
ATPHs: ATP amine hydrolysis (spontaneous) | ATP + H2O + H+ => ITP + Ammonium | cytosol | 3.5.4.17, 3.5.4.18 | none (spontaneous) | -
ADK4: Adentylate kinase (ITP) | AMP + ITP <=> ADP + IDP | cytosol | - | k141_23_28 | -
NTPP9: Nucleoside triphosphate pyrophosphorylase (itp) | H2O + ITP => H+ + IMP + Diphosphate | cytosol | 3.6.1.-, 3.6.1.8, 3.6.1.9 | k141_28_36 or k141_75_84 | -
CSND: Cytosine deaminase | Cytosine + H2O + H+ => Ammonium + Uracil | cytosol | 3.5.4.1 | k141_66_10 or k141_87_93 | -
DURADx: Dihydrouracil dehydrogenase (NAD) | 5,6-dihydrouracil + NAD+ <=> H+ + NADH + Uracil | cytosol | 1.3.1.1 | k141_69_163 | -
UPPRT: Uracil phosphoribosyltransferase | 5-Phospho-alpha-D-ribose 1-diphosphate + Uracil => Diphosphate + UMP | cytosol | 2.4.2.9 | k141_59_35 | -
UMPK: UMP kinase | ATP + UMP <=> ADP + UDP | cytosol | 2.7.4.14, 2.7.4.22, 2.7.4.4 | k141_44_102 or k141_44_46 or (k141_44_102 and k141_44_46) | -
CYTK1: Cytidylate kinase (CMP) | ATP + CMP <=> ADP + CDP | cytosol | 2.7.4.14, 2.7.4.25 | k141_44_102 | -
NDPK3: Nucleoside-diphosphate kinase (ATP:CDP) | ATP + CDP <=> ADP + CTP | cytosol | 2.7.4.6 | k141_23_28 | -
NTP5: Nucleoside-triphosphatase (CTP) | CTP + H2O => CDP + H+ + Phosphate | cytosol | 3.6.1.15, 3.6.1.5 | k141_28_37 | -
PYK4: Pyruvate kinase(4) | CDP + H+ + Phosphoenolpyruvate => CTP + Pyruvate | cytosol | 2.7.1.40 | k141_60_31 | -
NTPP4: Nucleoside triphosphate pyrophosphorylase (ctp) | CTP + H2O => CMP + H+ + Diphosphate | cytosol | 3.6.1.65, 3.6.1.8, 3.6.1.9 | k141_42_92 or k141_69_177 | -
RNTR3: Ribonucleoside triphosphate reductase  CTP | CTP + Reduced thioredoxin => DCTP + H2O + Oxidized thioredoxin | cytosol | 1.17.4.2 | k141_56_45 or k141_87_26 or (k141_87_26 and k141_87_27) | -
DCTPD: DCTP deaminase | DCTP + H2O + H+ => DUTP + Ammonium | cytosol | 3.5.4.13 | k141_66_14 | -
DUTPDP: DUTP diphosphatase | DUTP + H2O => DUMP + H+ + Diphosphate | cytosol | 3.6.1.-, 3.6.1.23, 3.6.1.9 | k141_28_36 or k141_42_3 or k141_75_84 | -
TMDS: Thymidylate synthase | DUMP + 5,10-Methylenetetrahydrofolate => 7,8-Dihydrofolate + DTMP | cytosol | 2.1.1.45 | k141_68_17 | -
DTMPK: DTMP kinase | ATP + DTMP <=> ADP + DTDP | cytosol | 2.7.4.12, 2.7.4.13, 2.7.4.9 | k141_69_103 | -
NDPK4: Nucleoside-diphosphate kinase (ATP:dTDP) | ATP + DTDP <=> ADP + DTTP | cytosol | 2.7.4.6 | k141_23_28 | -
URIDK2r: Uridylate kinase (dUMP) | ATP + DUMP <=> ADP + DUDP | cytosol | 2.7.4.13, 2.7.4.4, 2.7.4.9 | k141_44_102 or k141_44_46 or k141_69_103 | -
NDPK6: Nucleoside-diphosphate kinase (ATP:dUDP) | ATP + DUDP <=> ADP + DUTP | cytosol | 2.7.4.6 | k141_23_28 | -
NDPK7: Nucleoside-diphosphate kinase (ATP:dCDP) | ATP + DCDP <=> ADP + DCTP | cytosol | 2.7.4.6 | k141_23_28 | -
NTPP3: Nucleoside triphosphate pyrophosphorylase (dctp) | DCTP + H2O => DCMP + H+ + Diphosphate | cytosol | 3.6.1.12, 3.6.1.65, 3.6.1.9 | k141_42_92 or k141_69_177 | -
CYTK2: Cytidylate kinase (dCMP) | ATP + DCMP <=> ADP + DCDP | cytosol | 2.7.4.13, 2.7.4.14, 2.7.4.25 | k141_44_102 | -
RNTR3c: Ribonucleoside-triphosphate reductase (CTP) (flavodoxin) | CTP + Flavodoxin (reduced) - obsolete => DCTP + Flavodoxin (oxidized) - obsolete + H2O | cytosol | - | k141_87_26 or (k141_87_26 and k141_87_27) | -
RNDR3: Ribonucleoside-diphosphate reductase (CDP) | CDP + Reduced thioredoxin => DCDP + H2O + Oxidized thioredoxin | cytosol | 1.17.4.1 | k141_56_45 or k141_69_280 or (k141_69_280 and k141_69_282) or (k141_69_279 and k141_69_280 and k141_69_282) | -
RNDR3b: Ribonucleoside-diphosphate reductase (CDP) (glutaredoxin) | CDP + Glutaredoxin (reduced) => DCDP + Glutaredoxin (oxidized) + H2O | cytosol | - | k141_69_280 and k141_69_282 | -
DADK: Deoxyadenylate kinase | ATP + DAMP <=> ADP + DADP | cytosol | 2.7.4.11, 2.7.4.13, 2.7.4.3 | k141_23_28 | -
NDPK8: Nucleoside-diphosphate kinase (ATP:dADP) | ATP + DADP <=> ADP + DATP | cytosol | 2.7.4.6 | k141_23_28 | -
DATPHs: DATP amine hydrolysis (spontaneous) | DATP + H2O + H+ => DITP(4-) + Ammonium | cytosol | - | none (spontaneous) | -
NTPP10: Nucleoside triphosphate pyrophosphorylase (ditp) | DITP(4-) + H2O => DIMP C10H12N4O7P + H+ + Diphosphate | cytosol | 3.6.1.-, 3.6.1.66 | k141_28_36 or k141_75_84 | -
NTD12: 5'-nucleotidase (dIMP) | DIMP C10H12N4O7P + H2O => Deoxyinosine + Phosphate | cytosol | - | - | -
DGUNC: Diguanylate cyclase | 2 GTP => Cyclic diguanosine monophosphate + 2 Diphosphate | cytosol | - | k141_28_76 or k141_28_77 or k141_87_111 or k141_87_117 | -
GTPH1: GTP diphosphohydrolase | GTP + 2 H2O => GMP + 2 H+ + 2 Phosphate | cytosol | 3.6.1.5 | k141_42_2 | -
GK1: Guanylate kinase (GMP:ATP) | ATP + GMP <=> ADP + GDP | cytosol | 2.7.4.8 | k141_24_37 | -
GTPHs: GTP amine hydrolysis (spontaneous) | GTP + H2O + H+ => Ammonium + XTP | cytosol | - | none (spontaneous) | -
NTPP11: Nucleoside triphosphate pyrophosphorylase (xtp) | H2O + XTP => H+ + Diphosphate + Xanthosine 5'-phosphate | cytosol | 3.6.1.-, 3.6.1.66 | k141_28_36 or k141_75_84 | -
GUAD: Guanine deaminase | Guanine + H2O + H+ => Ammonium + Xanthine | cytosol | 3.5.4.3 | k141_66_10 | -
XPPT: Xanthine phosphoribosyltransferase | 5-Phospho-alpha-D-ribose 1-diphosphate + Xanthine => Diphosphate + Xanthosine 5'-phosphate | cytosol | 2.4.2.22, 2.4.2.8 | k141_69_51 or k141_75_43 | -
GUAPRT: Guanine phosphoribosyltransferase | Guanine + 5-Phospho-alpha-D-ribose 1-diphosphate => GMP + Diphosphate | cytosol | 2.4.2.22, 2.4.2.7, 2.4.2.8 | k141_44_94 or k141_69_51 | -
INSH: Inosine hydrolase | H2O + Inosine => Hypoxanthine + D-Ribose | cytosol | 3.2.2.1, 3.2.2.2, 3.2.2.8 | k141_24_67 or k141_28_68 | -
LDGUNPD: Linear diguanylate phosphodiesterase | 5-Phosphoguanylyl(3->5)guanosine + H2O => 2 GMP + H+ | cytosol | - | - | -
NDPK1: Nucleoside-diphosphate kinase (ATP:GDP) | ATP + GDP <=> ADP + GTP | cytosol | 2.7.4.6 | k141_23_28 | -
NDPK2: Nucleoside-diphosphate kinase (ATP:UDP) | ATP + UDP <=> ADP + UTP | cytosol | 2.7.4.6 | k141_23_28 | -
NTPP8: Nucleoside triphosphate pyrophosphorylase (utp) | H2O + UTP => H+ + Diphosphate + UMP | cytosol | 3.6.1.8, 3.6.1.9 | k141_28_36 or k141_75_84 | -
RNTR4: Ribonucleoside triphosphate reductase  UTP | Reduced thioredoxin + UTP => DUTP + H2O + Oxidized thioredoxin | cytosol | 1.17.4.2 | k141_56_45 or k141_87_26 or (k141_87_26 and k141_87_27) | -
RNTR4c: Ribonucleoside-triphosphate reductase (UTP) (flavodoxin) | Flavodoxin (reduced) - obsolete + UTP => DUTP + Flavodoxin (oxidized) - obsolete + H2O | cytosol | - | k141_87_26 or (k141_87_26 and k141_87_27) | -
NNATr: Nicotinate-nucleotide adenylyltransferase | ATP + H+ + Nicotinate D-ribonucleotide <=> Deamino-NAD+ + Diphosphate | cytosol | 2.7.7.1, 2.7.7.18 | k141_60_72 | -
NTP3: Nucleoside-triphosphatase (GTP) | GTP + H2O => GDP + H+ + Phosphate | cytosol | 3.6.1.15, 3.6.1.5, 3.6.5.1, 3.6.5.2, 3.6.5.3, 3.6.5.4, 3.6.5.5, 3.6.5.6 | k141_23_13 or k141_42_137 or k141_60_139 or (k141_60_138 and k141_60_139) | -
NTPP2: Nucleoside triphosphate pyrophosphorylase (gtp) | GTP + H2O => GMP + H+ + Diphosphate | cytosol | 3.6.1.-, 3.6.1.8, 3.6.1.9 | k141_28_36 or k141_69_177 or k141_69_280 or k141_75_84 | -
NTPTP2: Nucleoside triphosphate tripolyhydrolase | GTP + H2O => Guanosine + Inorganic triphosphate | cytosol | - | k141_60_191 | -
PYK2: Pyruvate kinase(2) | H+ + Phosphoenolpyruvate + UDP => Pyruvate + UTP | cytosol | 2.7.1.40 | k141_60_31 | -
PYK3: Pyruvate kinase(3) | GDP + H+ + Phosphoenolpyruvate => GTP + Pyruvate | cytosol | 2.7.1.40 | k141_60_31 | -
RNDR1: Ribonucleoside-diphosphate reductase (ADP) | ADP + Reduced thioredoxin => DADP + H2O + Oxidized thioredoxin | cytosol | 1.17.4.1 | k141_56_45 or k141_69_280 or (k141_69_280 and k141_69_282) or (k141_69_279 and k141_69_280 and k141_69_282) | -
RNDR1b: Ribonucleoside-diphosphate reductase (ADP) (glutaredoxin) | ADP + Glutaredoxin (reduced) => DADP + Glutaredoxin (oxidized) + H2O | cytosol | - | k141_69_280 and k141_69_282 | -
RNDR2: Ribonucleoside-diphosphate reductase (GDP) | GDP + Reduced thioredoxin => DGDP + H2O + Oxidized thioredoxin | cytosol | 1.17.4.1 | k141_56_45 or k141_69_280 or (k141_69_280 and k141_69_282) or (k141_69_279 and k141_69_280 and k141_69_282) | -
DGK1: Deoxyguanylate kinase (dGMP:ATP) | ATP + DGMP <=> ADP + DGDP | cytosol | 2.7.4.12, 2.7.4.13, 2.7.4.8 | k141_24_37 | -
NDPK5: Nucleoside-diphosphate kinase (ATP:dGDP) | ATP + DGDP <=> ADP + DGTP | cytosol | 2.7.4.6 | k141_23_28 | -
NTPP1: Nucleoside triphosphate pyrophosphorylase (dgtp) | DGTP + H2O => DGMP + H+ + Diphosphate | cytosol | 3.6.1.-, 3.6.1.19, 3.6.1.9 | k141_28_36 or k141_69_177 or k141_75_84 | -
NTPTP1: Nucleoside triphosphate tripolyhydrolase | DGTP + H2O => Deoxyguanosine + Inorganic triphosphate | cytosol | 3.1.5.1 | k141_60_191 | -
RNDR2b: Ribonucleoside-diphosphate reductase (GDP) (glutaredoxin) | GDP + Glutaredoxin (reduced) => DGDP + Glutaredoxin (oxidized) + H2O | cytosol | - | k141_69_280 and k141_69_282 | -
RNDR4: Ribonucleoside-diphosphate reductase (UDP) | Reduced thioredoxin + UDP => DUDP + H2O + Oxidized thioredoxin | cytosol | 1.17.4.1 | k141_56_45 or k141_69_280 or (k141_69_280 and k141_69_282) or (k141_69_279 and k141_69_280 and k141_69_282) | -
RNDR4b: Ribonucleoside-diphosphate reductase (UDP) (glutaredoxin) | Glutaredoxin (reduced) + UDP => DUDP + Glutaredoxin (oxidized) + H2O | cytosol | - | k141_69_280 and k141_69_282 | -
RNTR1: Ribonucleoside triphosphate reductase  ATP | ATP + Reduced thioredoxin => DATP + H2O + Oxidized thioredoxin | cytosol | 1.17.4.2 | k141_56_45 or k141_87_26 or (k141_87_26 and k141_87_27) | -
RNTR1c: Ribonucleoside-triphosphate reductase (ATP) (flavodoxin) | ATP + Flavodoxin (reduced) - obsolete => DATP + Flavodoxin (oxidized) - obsolete + H2O | cytosol | - | k141_87_26 or (k141_87_26 and k141_87_27) | -
RNTR2: Ribonucleoside triphosphate reductase  GTP | GTP + Reduced thioredoxin => DGTP + H2O + Oxidized thioredoxin | cytosol | 1.17.4.2 | k141_56_45 or k141_87_26 or (k141_87_26 and k141_87_27) | -
RNTR2c: Ribonucleoside-triphosphate reductase (GTP) (flavodoxin) | Flavodoxin (reduced) - obsolete + GTP => DGTP + Flavodoxin (oxidized) - obsolete + H2O | cytosol | - | k141_87_26 or (k141_87_26 and k141_87_27) | -
TMDK1: Thymidine kinase (ATP:thymidine) | ATP + Thymidine => ADP + DTMP + H+ | cytosol | 2.7.1.145, 2.7.1.21 | k141_69_103 | -
XTSNH: Xanthosine hydrolase | H2O + Xanthosine => D-Ribose + Xanthine | cytosol | 3.2.2.1 | k141_24_67 | -

Genes: k141_42_97, k141_23_28, k141_75_29, k141_60_26, k141_60_30, k141_44_94, k141_69_51, k141_68_5, k141_66_10, k141_87_93, k141_44_102, k141_66_14, k141_24_37, k141_28_76, k141_28_77, k141_87_111, k141_87_117, k141_69_103, k141_69_163, k141_28_36, k141_42_3, k141_75_84, k141_42_2, k141_24_67, k141_28_68, k141_60_72, k141_23_13, k141_42_137, k141_60_139, k141_60_138, k141_28_37, k141_69_177, k141_69_280, k141_42_92, k141_60_191, k141_60_31, k141_56_45, k141_69_282, k141_69_279, k141_87_26, k141_87_27, k141_68_17, k141_44_46, k141_59_35, k141_75_43